One subsystem of EMBL GEMs Mycoplasma columborale ATCC 29258, a genome-scale metabolic model of Mycoplasma columborale ATCC 29258: 5 reactions.
The model file names no subsystems; reactions are grouped by the subsystem or pathway that their identifiers have in BiGG, VMH, KEGG or MetaCyc, so a group may be only a fragment of its pathway.

reaction | equation | compartment | EC | gene rule | PMID
GlcNAc-anhMurNAc transport via diffusion (extracellular to periplasm) | N-Acetyl-D-glucosamine(anhydrous)N-Acetylmuramic acid [extracellular space] <=> N-Acetyl-D-glucosamine(anhydrous)N-Acetylmuramic acid [periplasm] | several | - | - | -
Glycero-3-phosphoethanolamine transport via diffusion (extracellular to periplasm) | Sn-Glycero-3-phosphoethanolamine [extracellular space] <=> Sn-Glycero-3-phosphoethanolamine [periplasm] | several | - | - | -
H2O transport via diffusion (extracellular to periplasm) | H2O [extracellular space] <=> H2O [periplasm] | several | - | none (spontaneous) | -
Melibiose transport via diffusion (extracellular to periplasm) | Melibiose [extracellular space] <=> Melibiose [periplasm] | several | - | - | -
Ammonia transport via diffusion (extracellular to periplasm) | Ammonium [extracellular space] <=> Ammonium [periplasm] | several | - | none (spontaneous) | -

Subsystem: Transport, Outer Membrane Porin